A KEGG organism pathway
Organism: Thiohalocapsa sp. PB-PSB1 (Prokaryotes > Bacteria > other Gammaproteobacteria > Thiohalocapsa)
Projected from a reference pathway through KEGG orthologs, so not all of it need apply to this organism.

Reaction sequence 1:
1) D-Fructose 6-phosphate => D-Glucosamine 6-phosphate. L-Glutamine + D-Fructose 6-phosphate <=> L-Glutamate + D-Glucosamine 6-phosphate (R00768, EC 2.6.1.16). Catalysed by glutamine---fructose-6-phosphate transaminase (isomerizing): glmS (N838_02175).
2) D-Glucosamine 6-phosphate => alpha-D-Glucosamine 1-phosphate. alpha-D-Glucosamine 1-phosphate <=> D-Glucosamine 6-phosphate (R02060, EC 5.4.2.10). Catalysed by phosphoglucosamine mutase: glmM (N838_04195).
3) alpha-D-Glucosamine 1-phosphate => N-Acetyl-alpha-D-glucosamine 1-phosphate. Acetyl-CoA + alpha-D-Glucosamine 1-phosphate <=> CoA + N-Acetyl-alpha-D-glucosamine 1-phosphate (R05332, EC 2.3.1.157). Catalysed by bifunctional UDP-N-acetylglucosamine pyrophosphorylase / glucosamine-1-phosphate N-acetyltransferase: glmU (N838_02170).
4) N-Acetyl-alpha-D-glucosamine 1-phosphate => UDP-N-acetyl-alpha-D-glucosamine. UTP + N-Acetyl-alpha-D-glucosamine 1-phosphate <=> Diphosphate + UDP-N-acetyl-alpha-D-glucosamine (R00416, EC 2.7.7.23). Catalysed by bifunctional UDP-N-acetylglucosamine pyrophosphorylase / glucosamine-1-phosphate N-acetyltransferase: glmU.
5) UDP-N-acetyl-alpha-D-glucosamine => UDP-N-acetyl-3-(1-carboxyvinyl)-D-glucosamine. Phosphoenolpyruvate + UDP-N-acetyl-alpha-D-glucosamine <=> UDP-N-acetyl-3-(1-carboxyvinyl)-D-glucosamine + Orthophosphate (R00660, EC 2.5.1.7). Catalysed by UDP-N-acetylglucosamine 1-carboxyvinyltransferase: murA (N838_26110).
6) UDP-N-acetyl-3-(1-carboxyvinyl)-D-glucosamine => UDP-N-acetylmuramate. UDP-N-acetylmuramate + NAD+ <=> UDP-N-acetyl-3-(1-carboxyvinyl)-D-glucosamine + NADH + H+ (R03191, EC 1.3.1.98). Catalysed by UDP-N-acetylmuramate dehydrogenase: murB (N838_27370). Alternatively: UDP-N-acetylmuramate + NADP+ <=> UDP-N-acetyl-3-(1-carboxyvinyl)-D-glucosamine + NADPH + H+ (R03192, EC 1.3.1.98). Catalysed by UDP-N-acetylmuramate dehydrogenase: murB.

Reaction sequence 2:
1) D-Fructose 6-phosphate <=> D-Mannose 6-phosphate. D-Mannose 6-phosphate <=> D-Fructose 6-phosphate (R00772, EC 5.3.1.8). Catalysed by mannose-6-phosphate isomerase: manA (N838_10160); mannose-1-phosphate guanylyltransferase / mannose-6-phosphate isomerase: N838_07445.
2) D-Mannose 6-phosphate <=> D-Mannose 1-phosphate (R01818, EC 5.4.2.8). Catalysed by phosphomannomutase: N838_24345; phosphomannomutase / phosphoglucomutase: N838_22235.
3) D-Mannose 1-phosphate => GDP-mannose. GTP + D-Mannose 1-phosphate <=> Diphosphate + GDP-mannose (R00885, EC 2.7.7.13). Catalysed by mannose-1-phosphate guanylyltransferase / mannose-6-phosphate isomerase: N838_07445.
4) GDP-mannose => GDP-4-dehydro-6-deoxy-D-mannose. GDP-mannose <=> GDP-4-dehydro-6-deoxy-D-mannose + H2O (R00888, EC 4.2.1.47). Catalysed by GDPmannose 4,6-dehydratase: gmd (N838_08990).
5) GDP-4-dehydro-6-deoxy-D-mannose => GDP-4-amino-4,6-dideoxy-alpha-D-mannose. GDP-4-amino-4,6-dideoxy-alpha-D-mannose + 2-Oxoglutarate <=> GDP-4-dehydro-6-deoxy-D-mannose + L-Glutamate (R10460, EC 2.6.1.102). Catalysed by perosamine synthetase: N838_20425.

Reaction sequence 3:
1) D-Ribulose 5-phosphate => D-Arabinose 5-phosphate. D-Arabinose 5-phosphate <=> D-Ribulose 5-phosphate (R01530, EC 5.3.1.13). Catalysed by arabinose-5-phosphate isomerase: N838_32785.
2) D-Arabinose 5-phosphate => 3-Deoxy-D-manno-octulosonate 8-phosphate. 3-Deoxy-D-manno-octulosonate 8-phosphate + Orthophosphate <=> Phosphoenolpyruvate + D-Arabinose 5-phosphate + H2O (R03254, EC 2.5.1.55). Catalysed by 2-dehydro-3-deoxyphosphooctonate aldolase (KDO 8-P synthase): kdsA (N838_25725).
3) 3-Deoxy-D-manno-octulosonate 8-phosphate => 3-Deoxy-D-manno-octulosonate. 3-Deoxy-D-manno-octulosonate 8-phosphate + H2O <=> 3-Deoxy-D-manno-octulosonate + Orthophosphate (R03350, EC 3.1.3.45). Catalysed by 3-deoxy-D-manno-octulosonate 8-phosphate phosphatase (KDO 8-P phosphatase): kdsC (N838_26145).
4) 3-Deoxy-D-manno-octulosonate => CMP-3-deoxy-D-manno-octulosonate. CTP + 3-Deoxy-D-manno-octulosonate <=> Diphosphate + CMP-3-deoxy-D-manno-octulosonate (R03351, EC 2.7.7.38). Catalysed by 3-deoxy-manno-octulosonate cytidylyltransferase (CMP-KDO synthetase): kdsB (N838_13320).

Reaction sequence 4:
1) D-Glucose 1-phosphate => dTDP-glucose. dTTP + D-Glucose 1-phosphate <=> Diphosphate + dTDP-glucose (R02328, EC 2.7.7.24). Catalysed by glucose-1-phosphate thymidylyltransferase: rfbA (N838_26445).
2) dTDP-glucose => dTDP-4-oxo-6-deoxy-D-glucose. dTDP-glucose <=> dTDP-4-oxo-6-deoxy-D-glucose + H2O (R06513, EC 4.2.1.46). Catalysed by dTDP-glucose 4,6-dehydratase: rfbB (N838_26440).
3) dTDP-4-oxo-6-deoxy-D-glucose <=> dTDP-4-dehydro-beta-L-rhamnose (R06514, EC 5.1.3.13). Catalysed by dTDP-4-dehydrorhamnose 3,5-epimerase: N838_22395, rfbC (N838_26450).
4) dTDP-4-dehydro-beta-L-rhamnose => dTDP-L-rhamnose. dTDP-L-rhamnose + NADP+ <=> dTDP-4-dehydro-beta-L-rhamnose + NADPH + H+ (R02777, EC 1.1.1.133). Catalysed by dTDP-4-dehydrorhamnose reductase: rfbD (N838_28670), rfbD (N838_32240).

Reaction sequence 5:
1) alpha-D-Glucose => alpha-D-Glucose 6-phosphate. ATP + alpha-D-Glucose <=> ADP + alpha-D-Glucose 6-phosphate (R01786, EC 2.7.1.2). Catalysed by glucokinase: glk (N838_03925).
2) alpha-D-Glucose 6-phosphate => D-Glucose 1-phosphate. D-Glucose 1-phosphate <=> alpha-D-Glucose 6-phosphate (R00959, EC 5.4.2.2). Catalysed by phosphoglucomutase: N838_30750; phosphomannomutase / phosphoglucomutase: N838_22235.
3) D-Glucose 1-phosphate => UDP-glucose. UTP + D-Glucose 1-phosphate <=> Diphosphate + UDP-glucose (R00289, EC 2.7.7.9). Catalysed by UTP--glucose-1-phosphate uridylyltransferase: galU (N838_04765).

Reaction sequence 6:
1) UDP-glucose => UDP-glucuronate. UDP-glucose + H2O + 2 NAD+ <=> UDP-glucuronate + 2 NADH + 2 H+ (R00286, EC 1.1.1.22). Catalysed by UDPglucose 6-dehydrogenase: N838_21970.
2) UDP-glucuronate => UDP-D-xylose. UDP-glucuronate <=> UDP-D-xylose + CO2 (R01384, EC 4.1.1.35). Catalysed by UDP-glucuronate decarboxylase: N838_01740.
3) UDP-D-xylose <=> UDP-L-arabinose. UDP-L-arabinose <=> UDP-D-xylose (R01473, EC 5.1.3.5). Catalysed by UDP-arabinose 4-epimerase: galE (N838_01745).

Reaction sequence 7 (genes listed for only part of it):
1) Sedoheptulose 7-phosphate <=> D-glycero-beta-D-manno-Heptose 7-phosphate (R05645, EC 5.3.1.28). Catalysed by D-sedoheptulose 7-phosphate isomerase: N838_28330.
2) D-glycero-beta-D-manno-Heptose 7-phosphate => D-glycero-beta-D-manno-Heptose 1,7-bisphosphate. ATP + D-glycero-beta-D-manno-Heptose 7-phosphate <=> ADP + D-glycero-beta-D-manno-Heptose 1,7-bisphosphate (R05646, EC 2.7.1.167). Catalysed by D-beta-D-heptose 7-phosphate kinase / D-beta-D-heptose 1-phosphate adenosyltransferase: rfaE1 (N838_28335).
3) D-glycero-beta-D-manno-Heptose 1,7-bisphosphate => D-glycero-beta-D-manno-Heptose 1-phosphate. D-glycero-beta-D-manno-Heptose 1,7-bisphosphate + H2O <=> D-glycero-beta-D-manno-Heptose 1-phosphate + Orthophosphate (R05647, EC 3.1.3.82). Catalysed by D-glycero-D-manno-heptose 1,7-bisphosphate phosphatase: gmhB (N838_00030).
4) D-glycero-beta-D-manno-Heptose 1-phosphate => ADP-D-glycero-beta-D-manno-heptose. ATP + D-glycero-beta-D-manno-Heptose 1-phosphate <=> Diphosphate + ADP-D-glycero-beta-D-manno-heptose (R05644, EC 2.7.7.70). Catalysed by D-beta-D-heptose 7-phosphate kinase / D-beta-D-heptose 1-phosphate adenosyltransferase: rfaE1.
5) ADP-D-glycero-beta-D-manno-heptose => ADP-L-glycero-beta-D-manno-heptose. Reaction R05176. No gene is listed for this step.

Reaction sequence 8 (genes listed for only part of it):
1) 1,6-Anhydro-N-acetyl-beta-muramate => N-Acetylmuramic acid 6-phosphate. Reaction R12755. No gene is listed for this step.
2) N-Acetylmuramic acid 6-phosphate => N-Acetylmuramate. N-Acetylmuramic acid 6-phosphate + H2O <=> N-Acetylmuramate + Orthophosphate (R11785, EC 3.1.3.105). Catalysed by N-acetyl-D-muramate 6-phosphate phosphatase: N838_16700.
3) N-Acetylmuramate => N-Acetylmuramic acid alpha-1-phosphate. N-Acetylmuramate + ATP <=> N-Acetylmuramic acid alpha-1-phosphate + ADP (R11024, EC 2.7.1.221). Catalysed by N-acetylmuramate 1-kinase: N838_07410.
4) N-Acetylmuramic acid alpha-1-phosphate => UDP-N-acetylmuramate. N-Acetylmuramic acid alpha-1-phosphate + UTP <=> UDP-N-acetylmuramate + Diphosphate (R11025, EC 2.7.7.99). Catalysed by N-acetyl-alpha-D-muramate 1-phosphate uridylyltransferase: N838_32145.

Reaction sequence 9 (genes listed for only part of it):
1) Sedoheptulose 7-phosphate <=> D-glycero-alpha-D-manno-Heptose 7-phosphate (R09769, EC 5.3.1.28). Catalysed by D-sedoheptulose 7-phosphate isomerase: N838_28330.
2) D-glycero-alpha-D-manno-Heptose 7-phosphate => D-glycero-alpha-D-manno-Heptose 1,7-bisphosphate. Reaction R09770. No gene is listed for this step.
3) D-glycero-alpha-D-manno-Heptose 1,7-bisphosphate => D-glycero-alpha-D-manno-Heptose 1-phosphate. D-glycero-alpha-D-manno-Heptose 1,7-bisphosphate + H2O <=> D-glycero-alpha-D-manno-Heptose 1-phosphate + Orthophosphate (R09771, EC 3.1.3.83). Catalysed by D-glycero-D-manno-heptose 1,7-bisphosphate phosphatase: gmhB.
4) D-glycero-alpha-D-manno-Heptose 1-phosphate => GDP-D-glycero-alpha-D-manno-heptose. Reaction R09772. No gene is listed for this step.

Reaction sequence 10 (genes listed for only part of it):
1) UDP-N-acetyl-alpha-D-glucosamine => UDP-N-acetyl-2-amino-2-deoxy-D-glucuronate. UDP-N-acetyl-alpha-D-glucosamine + 2 NAD+ + H2O <=> UDP-N-acetyl-2-amino-2-deoxy-D-glucuronate + 2 NADH + 2 H+ (R00421, EC 1.1.1.136). Catalysed by UDP-N-acetyl-D-glucosamine/UDP-N-acetyl-D-galactosamine dehydrogenase: N838_26325.
2) UDP-N-acetyl-2-amino-2-deoxy-D-glucuronate <=> UDP-N-acetyl-D-galactosaminuronic acid. Reaction R08706. No gene is listed for this step.
3) From the substrate of step 1: UDP-N-acetyl-alpha-D-glucosamine <=> UDP-N-acetyl-D-galactosamine. Reaction R00418. No gene is listed for this step.
4) UDP-N-acetyl-D-galactosamine => UDP-N-acetyl-D-galactosaminuronic acid. UDP-N-acetyl-D-galactosamine + 2 NAD+ + H2O <=> UDP-N-acetyl-D-galactosaminuronic acid + 2 NADH + 2 H+ (R06894, EC 1.1.1.-). Catalysed by UDP-N-acetyl-D-glucosamine/UDP-N-acetyl-D-galactosamine dehydrogenase: N838_26325.

Further reactions:
CDP-4-dehydro-6-deoxy-D-glucose => CDP-4-dehydro-3,6-dideoxy-D-glucose. CDP-4-dehydro-3,6-dideoxy-D-glucose + NAD+ + H2O <=> CDP-4-dehydro-6-deoxy-D-glucose + NADH + H+ (R03391, EC 1.17.1.1). Catalysed by CDP-4-dehydro-6-deoxyglucose reductase, E3: N838_15685, N838_19165.
CDP-4-dehydro-6-deoxy-D-glucose => CDP-4-dehydro-3,6-dideoxy-D-glucose. CDP-4-dehydro-3,6-dideoxy-D-glucose + NADP+ + H2O <=> CDP-4-dehydro-6-deoxy-D-glucose + NADPH + H+ (R03392, EC 1.17.1.1). Catalysed by CDP-4-dehydro-6-deoxyglucose reductase, E3: N838_15685, N838_19165.
UDP-2-acetamido-2-deoxy-alpha-D-ribo-hex-3-uluronate => UDP-2-acetamido-3-amino-2,3-dideoxy-alpha-D-glucuronate. UDP-2-acetamido-2-deoxy-alpha-D-ribo-hex-3-uluronate + L-Glutamate <=> UDP-2-acetamido-3-amino-2,3-dideoxy-alpha-D-glucuronate + 2-Oxoglutarate (R10141, EC 2.6.1.98). Catalysed by UDP-2-acetamido-2-deoxy-ribo-hexuluronate aminotransferase: N838_05140.
dTDP-4-oxo-6-deoxy-D-glucose => dTDP-4-amino-4,6-dideoxy-D-glucose. dTDP-4-amino-4,6-dideoxy-D-glucose + 2-Oxoglutarate <=> dTDP-4-oxo-6-deoxy-D-glucose + L-Glutamate (R02773, EC 2.6.1.33). Catalysed by dTDP-4-amino-4,6-dideoxy-D-glucose transaminase: N838_01675.
GDP-4-dehydro-6-deoxy-D-mannose => GDP-L-fucose. GDP-L-fucose + NADP+ <=> GDP-4-dehydro-6-deoxy-D-mannose + NADPH + H+ (R05692, EC 1.1.1.271). Catalysed by GDP-L-fucose synthase: N838_08995.
UDP-glucuronate <=> UDP-D-galacturonate (R01385, EC 5.1.3.6). Catalysed by UDP-glucuronate 4-epimerase: N838_26330.
UDP-N-acetyl-alpha-D-glucosamine <=> UDP-N-acetyl-D-mannosamine (R00420, EC 5.1.3.14). Catalysed by UDP-N-acetylglucosamine 2-epimerase (non-hydrolysing): wecB (N838_18160).
UDP-glucose <=> UDP-alpha-D-galactose (R00291, EC 5.1.3.2). Catalysed by UDP-glucose 4-epimerase: galE (N838_20750).
D-Glucose 1-phosphate => ADP-glucose. ATP + D-Glucose 1-phosphate <=> Diphosphate + ADP-glucose (R00948, EC 2.7.7.27). Catalysed by glucose-1-phosphate adenylyltransferase: N838_06620, glgC (N838_13335), N838_13515, glgC (N838_21470).
alpha-D-Glucose 6-phosphate <=> D-Fructose 6-phosphate (R13199, EC 5.3.1.9). Catalysed by glucose-6-phosphate isomerase: pgi (N838_06155).
N-Acetyl-D-glucosamine => N-Acetyl-alpha-D-glucosamine 1-phosphate. N-Acetyl-D-glucosamine + ATP <=> N-Acetyl-alpha-D-glucosamine 1-phosphate + ADP (R08968, EC 2.7.1.162, 2.7.1.-). Catalysed by N-acetylmuramate 1-kinase: N838_07410.
D-Fructose => D-Fructose 6-phosphate. ATP + D-Fructose <=> ADP + D-Fructose 6-phosphate (R00760, EC 2.7.1.4). Catalysed by fructokinase: N838_02205, N838_08735.

Name of this pathway: Biosynthesis of nucleotide sugars - Thiohalocapsa sp. PB-PSB1
KEGG pathway thip01250
Class: Pathway map

Modules complete in this genome:
CMP-KDO biosynthesis, ribulose-5P => CMP-KDO (M00063)
UDP-Glc biosynthesis, Glc => UDP-Glc (M00549)
dTDP-L-Rha biosynthesis, Glc-1P => dTDP-L-Rha (M00793)
UDP-GlcNAc biosynthesis, prokaryotes, Fru-6P => UDP-GlcNAc (M00909)
UDP-MurNAc biosynthesis, Fru-6P => UDP-MurNAc (M00995)
GDP-L-Fuc biosynthesis, GDP-Man => GDP-L-Fuc (M01016)
UDP-Xyl/L-Ara biosynthesis, UDP-Glc => UDP-Xyl => UDP-L-Ala (M00997)
UDP-GlcA/GalA biosynthesis, UDP-Glc => UDP-GlcA => UDP-GalA (M00999)
GDP-D-Rha4N biosynthesis, Fru-6P => GDP-D-Rha4N (M01006)
GDP-Man biosynthesis, Fru-6P => GDP-Man (M01000)
